One subsystem of miBC2022_Pumilibacter_muris_CLA_AA_M08-draft (thh32/MiMiC2), a genome-scale metabolic model of an organism or community that the file does not name: 18 reactions and 4 genes.

reaction | equation | compartment | EC | gene rule | PMID
L-Glutamate:ammonia ligase (ADP-forming) | ATP + L-Glutamate + NH3 => H+ + ADP + Phosphate + L-Glutamine | cytosol | 6.3.1.2 | NODE_7_length_161188_cov_341.758775_75441_74275 | -
acetyl-CoA:oxaloacetate C-acetyltransferase (thioester-hydrolysing) | H2O + Acetyl-CoA + Oxaloacetate => H+ + CoA + Citrate | cytosol | 2.3.3.16, 2.3.3.1, 4.1.3.7 | NODE_1_length_542186_cov_348.989008_158300_159664 | -
citrate hydroxymutase | Citrate <=> Isocitrate | cytosol | 4.2.1.3, 4.2.1.4 | NODE_3_length_264418_cov_367.729160_202343_204253 | -
Isocitrate:NADP+ oxidoreductase (decarboxylating) | NADP + Isocitrate => CO2 + 2-Oxoglutarate + NADPH | cytosol | 1.1.1.42 | NODE_12_length_27404_cov_357.695649_17973_19115 | -
Isocitrate:NADP+ oxidoreductase (decarboxylating) | NADP + Isocitrate <=> H+ + NADPH + Oxalosuccinate | cytosol | 1.1.1.42 | NODE_12_length_27404_cov_357.695649_17973_19115 | -
oxalosuccinate carboxy-lyase (2-oxoglutarate-forming) | H+ + Oxalosuccinate => CO2 + 2-Oxoglutarate | cytosol | 1.1.1.42 | NODE_12_length_27404_cov_357.695649_17973_19115 | -
Isocitrate:NADP+ oxidoreductase | NADP + D-threo-Isocitric acid <=> H+ + NADPH + Oxalosuccinate | cytosol | 1.1.1.42 | NODE_12_length_27404_cov_357.695649_17973_19115 | -
Isocitrate:NADP+ oxidoreductase | NADP + D-erythro-Isocitric acid <=> H+ + NADPH + Oxalosuccinate | cytosol | 1.1.1.42 | NODE_12_length_27404_cov_357.695649_17973_19115 | -
isocitrate hydro-lyase (cis-aconitate-forming) | Isocitrate <=> H2O + cis-Aconitate | cytosol | 4.2.1.3, 4.2.1.4 | NODE_3_length_264418_cov_367.729160_202343_204253 | -
citrate hydro-lyase (cis-aconitate-forming) | Citrate <=> H2O + cis-Aconitate | cytosol | 4.2.1.3, 4.2.1.4 | NODE_3_length_264418_cov_367.729160_202343_204253 | -
isocitrate hydro-lyase (cis-aconitate-forming) | D-threo-Isocitric acid <=> H2O + cis-Aconitate | cytosol | 4.2.1.3, 4.2.1.4 | NODE_3_length_264418_cov_367.729160_202343_204253 | -
isocitrate hydro-lyase (cis-aconitate-forming) | D-erythro-Isocitric acid <=> H2O + cis-Aconitate | cytosol | 4.2.1.3, 4.2.1.4 | NODE_3_length_264418_cov_367.729160_202343_204253 | -
citrate hydroxymutase | Citrate <=> D-threo-Isocitric acid | cytosol | 4.2.1.3, 4.2.1.4 | NODE_3_length_264418_cov_367.729160_202343_204253 | -
Isocitrate:NADP+ oxidoreductase (decarboxylating) | NADP + D-threo-Isocitric acid => CO2 + 2-Oxoglutarate + NADPH | cytosol | 1.1.1.42 | NODE_12_length_27404_cov_357.695649_17973_19115 | -
citrate hydroxymutase | Citrate <=> D-erythro-Isocitric acid | cytosol | 4.2.1.3, 4.2.1.4 | NODE_3_length_264418_cov_367.729160_202343_204253 | -
Isocitrate:NADP+ oxidoreductase (decarboxylating) | NADP + D-erythro-Isocitric acid => CO2 + 2-Oxoglutarate + NADPH | cytosol | 1.1.1.42 | NODE_12_length_27404_cov_357.695649_17973_19115 | -
glutamine synthetase, putative | ATP + NH3 + Undecaprenyl-diphospho-N-acetylmuramoyl-(N-acetylglucosamine)-L-alanyl-D-glutamyl-L-lysyl-D-alanyl-D-alanine => H+ + ADP + Phosphate + Undecaprenyl-diphospho-N-acetylmuramoyl-(N-acetylglucosamine)-L-alanyl-D-glutaminyl-L-lysyl-D-alanyl-D-alanine | cytosol | 6.3.1.2 | NODE_7_length_161188_cov_341.758775_75441_74275 | -
glutamine synthetase, putative | ATP + NH3 + Undecaprenyl-diphospho-N-acetylmuramoyl--N-acetylglucosamine-L-ala-D-glu-meso-2-6-diaminopimeloyl-D-ala-D-ala => H+ + ADP + Phosphate + Undecaprenyl-diphospho-N-acetylmuramoyl-(N-acetylglucosamine)-L-alanyl-D-glutaminyl-meso-2,6-diaminopimeloyl-D-alanyl-D-alanine | cytosol | 6.3.1.2 | NODE_7_length_161188_cov_341.758775_75441_74275 | -

Genes: NODE_7_length_161188_cov_341.758775_75441_74275, NODE_12_length_27404_cov_357.695649_17973_19115, NODE_1_length_542186_cov_348.989008_158300_159664, NODE_3_length_264418_cov_367.729160_202343_204253

Subsystem: L-glutamine biosynthesis III